Starch and sucrose metabolism in Geobacillus sp. (strain WCH70)
Subsystem of Path2Models BMID000000141099, a genome-scale metabolic model of Geobacillus sp. (strain WCH70). It holds 19 reactions and 22 genes.
The model assigns no subsystems; reactions are grouped by the KEGG pathway of their KEGG reaction, so a group may be only a fragment of its pathway. Arrows are two-way because the pipeline did not curate directions.

- beta-D-fructofuranose 6-phosphate(2-) <=> alpha-D-glucose 6-phosphate(2-) in the intracellular. alpha-D-Glucose 6-phosphate ketol-isomerase (EC 5.3.1.9), encoded by GWCH70_2857 or MetaCyc_GH2C_2970_MONOMER.
- alpha-D-glucose 6-phosphate(2-) <=> alpha-D-glucose 1-phosphate(2-) in the intracellular. alpha-D-Glucose 1-phosphate 1,6-phosphomutase (EC 5.4.2.10, 5.4.2.2, 5.4.2.5, 5.4.2.6, 5.4.2.8), encoded by GWCH70_0362 or GWCH70_0528 or MetaCyc_GH2C_613_MONOMER.
- H(+) + diphosphate(3-) + UDP-D-glucose(2-) <=> H(+) + UTP (3-) + alpha-D-glucose 1-phosphate(2-) in the intracellular. UTP:alpha-D-glucose-1-phosphate uridylyltransferase (EC 2.7.7.9), encoded by GWCH70_3268 or MetaCyc_GH2C_3382_MONOMER.
- H(+) + alpha-D-glucose 6-phosphate(2-) + ADP <=> ATP + alpha-D-glucose in the intracellular. ATP:alpha-D-glucose 6-phosphotransferase (EC 2.7.1.1, 2.7.1.2), encoded by GWCH70_2378.
- sucrose + H2O <=> beta-D-fructofuranose + alpha-D-glucose in the intracellular. sucrose alpha-glucohydrolase (EC 3.2.1.20, 3.2.1.21, 3.2.1.22, 3.2.1.26, 3.2.1.48), encoded by GWCH70_0601 or GWCH70_0704.
- maltose + H2O <=> 2 alpha-D-glucose in the intracellular. maltose glucohydrolase (EC 3.2.1.20), encoded by GWCH70_0601 or GWCH70_0704.
- starch + H2O <=> starch + alpha-D-glucose in the intracellular. 1,4-alpha-D-Glucan glucohydrolase (EC 3.2.1.10, 3.2.1.3), encoded by GWCH70_0526.
- starch <=> starch + H2O in the intracellular. 1,4-alpha-D-Glucan glucanohydrolase (EC 3.2.1.1), encoded by GWCH70_0698.
- H2O + isomaltose <=> D-glucopyranose + alpha-D-glucose in the intracellular. Isomaltose 6-alpha-D-glucanohydrolase (EC 3.2.1.10, 3.2.1.21), encoded by GWCH70_0526.
- H2O + alpha-D-glucose 6-phosphate(2-) <=> phosphate + alpha-D-glucose in the intracellular. alpha-D-Glucose 6-phosphate phosphohydrolase (EC 3.1.3.9), encoded by GWCH70_2378.
- H2O + alpha,alpha-trehalose 6-phosphate(2-) <=> D-glucopyranose + beta-D-glucose 6-phosphate(2-) in the intracellular. alpha,alpha-Trehalose-6-phosphate phosphoglucohydrolase (EC 3.2.1.122, 3.2.1.93), encoded by GWCH70_1621.
- maltose <=> D-glucopyranose + linear maltodextrin in the intracellular. 1,4-alpha-D-Glucan:1,4-alpha-D-glucan 4-alpha-D-glycosyltransferase (EC 2.4.1.25), encoded by GWCH70_0601 or GWCH70_0704.
- H(+) + ADP + beta-D-fructofuranose 6-phosphate(2-) <=> beta-D-fructofuranose + ATP in the intracellular. ATP:D-fructose 6-phosphotransferase (EC 2.7.1.1, 2.7.1.4), encoded by GWCH70_3152 or MetaCyc_GH2C_3282_MONOMER.
- H2O + UDP-D-glucose(2-) + 2 NAD(+) <=> 3 H(+) + 2 NADH(2-) + UDP-alpha-D-glucuronate(3-) in the intracellular. UDP-glucose:NAD+ 6-oxidoreductase (EC 1.1.1.22), encoded by GWCH70_3180 or MetaCyc_GH2C_3295_MONOMER.
- UDP-alpha-D-galacturonate <=> UDP-alpha-D-glucuronate(3-) in the intracellular. UDP-glucuronate 4-epimerase (EC 5.1.3.6), encoded by GWCH70_3260.
- 2 H(+) + Sucrose 6-phosphate + Protein histidine <=> sucrose + Protein N(pi)-phospho-L-histidine in the intracellular. protein-Npi-phospho-L-histidine:sugar phosphotransferase (EC 2.7.1.69), encoded by GWCH70_1470.
- 2 H(+) + alpha,alpha-trehalose 6-phosphate(2-) + Protein histidine <=> alpha,alpha-trehalose + Protein N(pi)-phospho-L-histidine in the intracellular. R02780 (EC 2.7.1.69), encoded by GWCH70_1620 or GWCH70_3378.
- 2 H(+) + maltose 6'-phosphate(2-) + Protein histidine <=> maltose + Protein N(pi)-phospho-L-histidine in the intracellular. Protein-N(pai)-phosphohistidine:sugar N(pai)-phosphotransferase (EC 2.7.1.69), encoded by GWCH70_3378.
- H2O + Cellulose <=> cellobiose + Cellulose in the intracellular. 1,4-(1,3;1,4)-beta-D-Glucan 4-glucanohydrolase (EC 3.2.1.4, 3.2.1.91), encoded by GWCH70_2655.

Genes: GWCH70_2857, MetaCyc_GH2C_2970_MONOMER, GWCH70_0362, GWCH70_0528, MetaCyc_GH2C_613_MONOMER, GWCH70_2378, GWCH70_3268, MetaCyc_GH2C_3382_MONOMER, GWCH70_3180, MetaCyc_GH2C_3295_MONOMER, GWCH70_3152, MetaCyc_GH2C_3282_MONOMER, GWCH70_0601, GWCH70_0704, GWCH70_2655, GWCH70_1470, GWCH70_3260, GWCH70_1621, GWCH70_0698, GWCH70_0526, GWCH70_1620, GWCH70_3378